Glycolysis / Gluconeogenesis in Halomonas huangheensis
Subsystem of KBase model GCF_001431725.1, a genome-scale metabolic model of Halomonas huangheensis. It holds 21 reactions and 41 genes.
The model file names no subsystems; reactions are grouped by the subsystem or pathway that their identifiers have in BiGG, VMH, KEGG or MetaCyc, so a group may be only a fragment of its pathway.

1. ATP:oxaloacetate carboxy-lyase (transphosphorylating;phosphoenolpyruvate-forming) (rxn00247_c0), EC 4.1.1.49
   ATP + Oxaloacetate -> ADP + CO2 + Phosphoenolpyruvate  (cytosol)
   Genes: AR456_RS04820
   KEGG R00341

2. ATP:pyruvate 2-O-phosphotransferase (rxn00148_c0), EC 2.7.1.40
   ATP + Pyruvate <-> ADP + Phosphoenolpyruvate + H+  (cytosol)
   Genes: AR456_RS15735
   KEGG R00200

3. 2-phospho-D-glycerate hydro-lyase (phosphoenolpyruvate-forming) (rxn00459_c0), EC 4.2.1.11
   2-Phospho-D-glycerate <-> H2O + Phosphoenolpyruvate  (cytosol)
   Genes: AR456_RS03195
   KEGG R00658

4. (S)-Lactate:NAD+ oxidoreductase (rxn00499_c0), EC 1.1.1.27
   NAD + L-Lactate <-> NADH + Pyruvate + H+  (cytosol)
   Genes: AR456_RS14335 and AR456_RS06695 and AR456_RS15730
   KEGG R00703

5. pyruvate:thiamin diphosphate acetaldehydetransferase (decarboxylating) (rxn00011_c0), EC 1.2.4.1, 2.2.1.6, 4.1.1.1
   Pyruvate + TPP + H+ -> CO2 + 2-Hydroxyethyl-ThPP  (cytosol)
   Genes: (AR456_RS02460 and AR456_RS02465) or AR456_RS03745
   KEGG R00014

6. 2-(alpha-Hydroxyethyl)thiamine diphosphate:lipoamide (rxn02342_c0), EC 1.2.4.1
   Lipoamide + 2-Hydroxyethyl-ThPP <-> TPP + S-Acetyldihydrolipoamide  (cytosol)
   Genes: AR456_RS03745
   KEGG R03270

7. acetyl-CoA:enzyme N6-(dihydrolipoyl)lysine S-acetyltransferase (rxn01871_c0), EC 2.3.1.12
   Acetyl-CoA + Dihydrolipoamide <-> CoA + S-Acetyldihydrolipoamide  (cytosol)
   Genes: AR456_RS03750
   KEGG R02569

8. 2-Phospho-D-glycerate 2,3-phosphomutase (rxn01106_c0), EC 5.4.2.1, 5.4.2.11, 5.4.2.12
   2-Phospho-D-glycerate <-> 3-Phosphoglycerate  (cytosol)
   Genes: AR456_RS03495 or AR456_RS00165
   KEGG R01518

9. ATP:3-phospho-D-glycerate 1-phosphotransferase (rxn01100_c0), EC 2.7.2.3
   ATP + 3-Phosphoglycerate <-> ADP + 1,3-Bisphospho-D-glycerate  (cytosol)
   Genes: AR456_RS01400
   KEGG R01512

10. D-Glyceraldehyde-3-phosphate:NAD+ oxidoreductase(phosphorylating) (rxn00781_c0), EC 1.2.1.12, 1.2.1.59
   NAD + Phosphate + Glyceraldehyde3-phosphate <-> NADH + H+ + 1,3-Bisphospho-D-glycerate  (cytosol)
   Genes: AR456_RS01000
   KEGG R01061

11. 3-Phospho-D-glyceroyl phosphate phosphohydrolase (rxn01103_c0), EC 3.6.1.7
   H2O + 1,3-Bisphospho-D-glycerate -> Phosphate + H+ + 3-Phosphoglycerate  (cytosol)
   Genes: AR456_RS10360
   KEGG R01515

12. D-Glyceraldehyde-3-phosphate:NADP+ oxidoreductase(phosphorylating) (rxn00782_c0), EC 1.2.1.13, 1.2.1.59
   NADPH + H+ + 1,3-Bisphospho-D-glycerate -> NADP + Phosphate + Glyceraldehyde3-phosphate  (cytosol)
   Genes: AR456_RS11730
   KEGG R01063

13. D-glyceraldehyde-3-phosphate aldose-ketose-isomerase (rxn00747_c0), EC 5.3.1.1
   Glyceraldehyde3-phosphate <-> Glycerone-phosphate  (cytosol)
   Genes: AR456_RS01245 and AR456_RS16155
   KEGG R01015

14. Ethanol:NAD+ oxidoreductase (rxn00543_c0), EC 1.1.1.1, 1.1.1.71
   NAD + Ethanol <-> NADH + H+ + Acetaldehyde  (cytosol)
   Genes: AR456_RS12590 and AR456_RS08185 and AR456_RS03910 and AR456_RS15225 and AR456_RS11045
   KEGG R00754

15. Acetaldehyde:NAD+ oxidoreductase (rxn00506_c0), EC 1.2.1.3, 1.2.1.5
   H2O + NAD + Acetaldehyde -> NADH + Acetate + 2 H+  (cytosol)
   Genes: AR456_RS09905 and AR456_RS16045 and AR456_RS03905 and AR456_RS12545 and AR456_RS06875 and AR456_RS12110 and AR456_RS15230 and AR456_RS06385 and AR456_RS02115
   KEGG R00710

16. Acetate:CoA ligase (AMP-forming) (rxn00175_c0), EC 6.2.1.1
   ATP + CoA + Acetate <-> PPi + AMP + Acetyl-CoA + H+  (cytosol)
   Genes: AR456_RS03790
   KEGG R00235

17. alpha-D-Glucose 1-phosphate 1,6-phosphomutase (rxn00704_c0), EC 5.4.2.2, 5.4.2.5
   Glucose-1-phosphate <-> D-glucose-6-phosphate  (cytosol)
   Genes: AR456_RS16605 and AR456_RS02620
   KEGG R08639

18. alpha-D-Glucose 6-phosphate ketol-isomerase (rxn01977_c0), EC 5.1.3.15, 5.3.1.9
   D-glucose-6-phosphate <-> beta-D-Glucose 6-phosphate  (cytosol)
   Genes: AR456_RS00990 and AR456_RS05095 and AR456_RS16600
   KEGG R02739

19. beta-D-Glucose 6-phosphate ketol-isomerase (rxn02380_c0), EC 5.3.1.9
   beta-D-Glucose 6-phosphate <-> D-fructose-6-phosphate  (cytosol)
   Genes: AR456_RS00990 and AR456_RS05095 and AR456_RS16600
   KEGG R03321

20. ATP:beta-D-glucose 6-phosphotransferase (rxn01169_c0), EC 2.7.1.1, 2.7.1.2
   ATP + beta-D-Glucose <-> ADP + H+ + beta-D-Glucose 6-phosphate  (cytosol)
   Genes: AR456_RS04490
   KEGG R01600

21. D-glucose 1-epimerase (rxn01171_c0), EC 5.1.3.3
   D-Glucose <-> beta-D-Glucose  (cytosol)
   Genes: AR456_RS04485 and AR456_RS09065
   KEGG R01602